phosphopantothenate biosynthesis I in an organism or community that the file does not name
Subsystem of SRR22360821_bin.11 (ParkinsonLab/Chicken_microbiome), a genome-scale metabolic model of an organism or community that the file does not name. It holds 3 reactions and 1 gene.

- ATP + Pantetheine -> H+ + ADP + Phosphopantetheine in the cytosol. ATP:pantothenate 4'-phosphotransferase (EC 2.7.1.33), encoded by k141_39385_1185_424.
- ATP + N-Pantothenoylcysteine -> H+ + ADP + (R)-4'-Phosphopantothenoyl-L-cysteine in the cytosol. ATP:pantothenate 4'-phosphotransferase (EC 2.7.1.33), encoded by k141_39385_1185_424.
- ATP + PAN -> H+ + ADP + 4-phosphopantothenate in the cytosol. ATP:pantothenate 4'-phosphotransferase (EC 2.7.1.33), encoded by k141_39385_1185_424.